One subsystem of Bacteroides_ovatus_MODEL (pavan-kumar-s/community_modelling), a genome-scale metabolic model of Bacteroides ovatus: 15 reactions and 19 genes.
The model file names no subsystems; reactions are grouped by the subsystem or pathway that their identifiers have in BiGG, VMH, KEGG or MetaCyc, so a group may be only a fragment of its pathway.

1. acetyl-CoA:L-serine O-acetyltransferase, EC 2.3.1.30
   Acetyl-CoA + L-Serine -> CoA + O-Acetyl-L-serine  (cytosol)
   Genes: Bacteroides_ovatus.CDS.437

2. O3-acetyl-L-serine:hydrogen-sulfide 2-amino-2-carboxyethyltransferase, EC 2.5.1.47, 2.5.1.65
   H2S + O-Acetyl-L-serine -> Acetate + L-Cysteine  (cytosol)
   Genes: Bacteroides_ovatus.CDS.220 and Bacteroides_ovatus.CDS.3398

3. L-Cysteine:2-oxoglutarate aminotransferase, EC 2.6.1.1, 2.6.1.3
   2-Oxoglutarate + L-Cysteine <-> L-Glutamate + Mercaptopyruvate  (cytosol)
   Genes: Bacteroides_ovatus.CDS.1091 and Bacteroides_ovatus.CDS.3159 and Bacteroides_ovatus.CDS.5164

4. O-Succinyl-L-homoserine succinate-lyase (adding cysteine), EC 2.5.1.48, 4.2.99.9
   L-Cysteine + O-Succinyl-L-homoserine <-> Succinate + H+ + (2R)-2-azaniumyl-4-{[(2R)-2-azaniumyl-2-carboxylatoethyl]sulfanyl}butanoate  (cytosol)
   Genes: Bacteroides_ovatus.CDS.1770 and Bacteroides_ovatus.CDS.1110 and Bacteroides_ovatus.CDS.4204

5. Methylthioadenosine methylthioribohydrolase, EC 3.2.2.16, 3.2.2.9
   H2O + 5-Methylthioadenosine <-> Adenine + 5-Methylthio-D-ribose  (cytosol)
   Genes: Bacteroides_ovatus.CDS.2044

6. S-Adenosyl-L-homocysteine homocysteinylribohydrolase, EC 3.2.2.9
   H2O + S-Adenosyl-homocysteine <-> Adenine + S-Ribosylhomocysteine  (cytosol)
   Genes: Bacteroides_ovatus.CDS.2044

7. O-acetyl-L-homoserine:hydrogen sulfide S-(3-amino-3-carboxypropyl)transferase, EC 4.2.99.10, 2.5.1.49
   H2S + O-Acetyl-L-homoserine -> Acetate + Homocysteine  (cytosol)
   Genes: Bacteroides_ovatus.CDS.1770 and Bacteroides_ovatus.CDS.1110 and Bacteroides_ovatus.CDS.4204

8. 5-Methyltetrahydrofolate:L-homocysteine S-methyltransferase, EC 2.1.1.13
   Homocysteine + 5-Methyltetrahydrofolate <-> L-Methionine + Tetrahydrofolate  (cytosol)
   Genes: (Bacteroides_ovatus.CDS.1565 and Bacteroides_ovatus.CDS.1622) or Bacteroides_ovatus.CDS.1507

9. ATP:L-methionine S-adenosyltransferase, EC 2.5.1.6
   H2O + ATP + L-Methionine -> Phosphate + PPi + S-Adenosyl-L-methionine + H+  (cytosol)
   Genes: Bacteroides_ovatus.CDS.386

10. L-methionine:oxidized-thioredoxin S-oxidoreductase, EC 1.8.4.13, 1.8.4.14
   H2O + L-Methionine + trdox <-> L-Methionine S-oxide + trdrd  (cytosol)
   Genes: Bacteroides_ovatus.CDS.4927 or Bacteroides_ovatus.CDS.3433

11. O-acetyl-L-homoserine acetate-lyase (L-homocysteine forming)
   H2S2O3 + O-Acetyl-L-homoserine + trdrd -> Acetate + H+ + Sulfite + Homocysteine + trdox  (cytosol)
   Genes: Bacteroides_ovatus.CDS.1770 and Bacteroides_ovatus.CDS.1110 and Bacteroides_ovatus.CDS.4204

12. S-Adenosyl-L-homocysteine hydrolase, EC 3.3.1.1
   H2O + S-Adenosyl-homocysteine <-> Homocysteine + Adenosine  (cytosol)
   Genes: Bacteroides_ovatus.CDS.4684

13. Succinyl-CoA:L-homoserine O-succinyltransferase, EC 2.3.1.46
   Succinyl-CoA + L-Homoserine -> CoA + O-Succinyl-L-homoserine  (cytosol)
   Genes: Bacteroides_ovatus.CDS.1093

14. O4-succinyl-L-homoserine:hydrogen sulfide S-(3-amino-3-carboxypropyl)transferase, EC 2.5.1.48, 2.5.1.-
   H2S + O-Succinyl-L-homoserine -> Succinate + Homocysteine  (cytosol)
   Genes: Bacteroides_ovatus.CDS.1770 and Bacteroides_ovatus.CDS.1110 and Bacteroides_ovatus.CDS.4204

15. 3-Sulfino-L-alanine 4-carboxy-lyase, EC 4.1.1.12
   H+ + 3-Sulfinoalanine <-> L-Alanine + Sulfur dioxide  (cytosol)
   Genes: Bacteroides_ovatus.CDS.2572

Genes: Bacteroides_ovatus.CDS.437, Bacteroides_ovatus.CDS.2044, Bacteroides_ovatus.CDS.220, Bacteroides_ovatus.CDS.3398, Bacteroides_ovatus.CDS.1770, Bacteroides_ovatus.CDS.1110, Bacteroides_ovatus.CDS.4204, Bacteroides_ovatus.CDS.386, Bacteroides_ovatus.CDS.1091, Bacteroides_ovatus.CDS.3159, Bacteroides_ovatus.CDS.5164, Bacteroides_ovatus.CDS.4927, Bacteroides_ovatus.CDS.3433, Bacteroides_ovatus.CDS.1565, Bacteroides_ovatus.CDS.1622, Bacteroides_ovatus.CDS.1507, Bacteroides_ovatus.CDS.4684, Bacteroides_ovatus.CDS.1093, Bacteroides_ovatus.CDS.2572

Subsystem: Cysteine and methionine metabolism